Two-component system - Thermosynechococcus sp. CL-1
KEGG pathway thec02020
Organism: Thermosynechococcus sp. CL-1 (Prokaryotes > Bacteria > Cyanobacteriota > Thermosynechococcus)
Derived from the reference map by orthology, which does not show that the pathway is active here.
Only part of this genome's gene assignments is listed here.
Class: Environmental Information Processing > Signal transduction

Genes
  cydB (FFX45_08455): cytochrome bd ubiquinol oxidase subunit II [K00426; EC 7.1.1.7]
  FFX45_05060: UDP-N-acetylglucosamine 2-epimerase (non-hydrolyzing) [K01791; EC 5.1.3.14]
  glnA (FFX45_05895): type I glutamate--ammonia ligase [K01915; EC 6.3.1.2]
  FFX45_07360: polysaccharide export protein [K01991]
  pstS (FFX45_00090): phosphate ABC transporter substrate-binding protein PstS [K02040]
  dnaA (FFX45_00005): chromosomal replication initiator protein [K02313]
  FFX45_01030: GAF domain-containing protein [K11356; EC 2.7.13.3]
